Nucleotide metabolism - Candidatus Desulfofervidus auxilii
KEGG pathway daw01232
Organism: Candidatus Desulfofervidus auxilii (Prokaryotes > Bacteria > Thermodesulfobacteriota > Desulfofervidus)
The steps and any description are KEGG's general ones. This genome's genes are matched to them by orthology.
Only part of this genome's gene assignments is listed here.
Class: Pathway map

Guanine ribonucleotide degradation, GMP => Urate (module M00959, partly present):
Step 1: GMP => Guanosine. GMP + H2O <=> Guanosine + Orthophosphate (R01227, EC 3.1.3.5). Catalysed by 5'/3'-nucleotidase: HS1_001424.
Step 2: Guanosine <=> Guanine. Guanosine + Orthophosphate <=> Guanine + alpha-D-Ribose 1-phosphate (R02147, EC 2.4.2.1). Catalysed by purine-nucleoside phosphorylase: HS1_001259.
Step 3: Guanine => Xanthine. Reaction R01676.
Step 4: Xanthine => Urate. Reaction R02103 or R02107.

Further reactions:
  IMP => Inosine. IMP + H2O <=> Inosine + Orthophosphate (R01126, EC 3.1.3.5). Catalysed by 5'/3'-nucleotidase: HS1_001424.
  AMP => Adenosine. AMP + H2O <=> Adenosine + Orthophosphate (R00183, EC 3.1.3.5). Catalysed by 5'/3'-nucleotidase: HS1_001424.
  Inosine <=> Hypoxanthine. Inosine + Orthophosphate <=> Hypoxanthine + alpha-D-Ribose 1-phosphate (R01863, EC 2.4.2.1). Catalysed by purine-nucleoside phosphorylase: HS1_001259.
  IMP => N6-(1,2-Dicarboxyethyl)-AMP. GTP + IMP + L-Aspartate <=> GDP + Orthophosphate + N6-(1,2-Dicarboxyethyl)-AMP (R01135, EC 6.3.4.4). Catalysed by adenylosuccinate synthase: HS1_002260.
  Xanthosine 5'-phosphate => GMP. ATP + Xanthosine 5'-phosphate + Ammonia <=> AMP + Diphosphate + GMP (R01230, EC 6.3.5.2). Catalysed by GMP synthase (glutamine-hydrolysing): HS1_000145.
  Xanthosine 5'-phosphate => GMP. ATP + Xanthosine 5'-phosphate + L-Glutamine + H2O <=> AMP + Diphosphate + GMP + L-Glutamate (R01231, EC 6.3.5.2). Catalysed by GMP synthase (glutamine-hydrolysing): HS1_000145.
  Adenine => Hypoxanthine. Adenine + H2O <=> Hypoxanthine + Ammonia (R01244, EC 3.5.4.2). Catalysed by adenine deaminase: HS1_001772.
  Hypoxanthine => IMP. IMP + Diphosphate <=> Hypoxanthine + 5-Phospho-alpha-D-ribose 1-diphosphate (R01132, EC 2.4.2.8). Catalysed by hypoxanthine phosphoribosyltransferase: HS1_001420.
  dGMP => Deoxyguanosine. dGMP + H2O <=> Deoxyguanosine + Orthophosphate (R01968, EC 3.1.3.5). Catalysed by 5'/3'-nucleotidase: HS1_001424.
  Deoxyguanosine <=> Guanine. Deoxyguanosine + Orthophosphate <=> Guanine + 2-Deoxy-D-ribose 1-phosphate (R01969, EC 2.4.2.1). Catalysed by purine-nucleoside phosphorylase: HS1_001259.
  Guanine => GMP. GMP + Diphosphate <=> Guanine + 5-Phospho-alpha-D-ribose 1-diphosphate (R01229, EC 2.4.2.8). Catalysed by hypoxanthine phosphoribosyltransferase: HS1_001420.
  UMP => Uridine. UMP + H2O <=> Uridine + Orthophosphate (R00963, EC 3.1.3.5). Catalysed by 5'/3'-nucleotidase: HS1_001424.
  CMP => Cytidine. CMP + H2O <=> Cytidine + Orthophosphate (R00511, EC 3.1.3.5). Catalysed by 5'/3'-nucleotidase: HS1_001424.
  dCMP => dUMP. dCMP + H2O <=> dUMP + Ammonia (R01663, EC 3.5.4.12). Catalysed by dCMP deaminase: HS1_000513.
  dUMP => Deoxyuridine. dUMP + H2O <=> Deoxyuridine + Orthophosphate (R02102, EC 3.1.3.5). Catalysed by 5'/3'-nucleotidase: HS1_001424.
  dCMP => Deoxycytidine. dCMP + H2O <=> Deoxycytidine + Orthophosphate (R01664, EC 3.1.3.5). Catalysed by 5'/3'-nucleotidase: HS1_001424.
  dTMP => Thymidine. dTMP + H2O <=> Thymidine + Orthophosphate (R01569, EC 3.1.3.5). Catalysed by 5'/3'-nucleotidase: HS1_001424.
  Adenosine <=> Adenine. Adenosine + Orthophosphate <=> Adenine + alpha-D-Ribose 1-phosphate (R01561, EC 2.4.2.1). Catalysed by purine-nucleoside phosphorylase: HS1_001259.
  Xanthine => Xanthosine 5'-phosphate. Xanthosine 5'-phosphate + Diphosphate <=> Xanthine + 5-Phospho-alpha-D-ribose 1-diphosphate (R02142, EC 2.4.2.8). Catalysed by hypoxanthine phosphoribosyltransferase: HS1_001420.
  Xanthosine 5'-phosphate => Xanthosine. Xanthosine 5'-phosphate + H2O <=> Xanthosine + Orthophosphate (R02719, EC 3.1.3.5). Catalysed by 5'/3'-nucleotidase: HS1_001424.
  Xanthosine <=> Xanthine. Xanthosine + Orthophosphate <=> Xanthine + alpha-D-Ribose 1-phosphate (R02297, EC 2.4.2.1). Catalysed by purine-nucleoside phosphorylase: HS1_001259.
  2'-Deoxyinosine 5'-phosphate => Deoxyinosine. 2'-Deoxyinosine 5'-phosphate + H2O <=> Deoxyinosine + Orthophosphate (R12958, EC 3.1.3.5). Catalysed by 5'/3'-nucleotidase: HS1_001424.
  Deoxyinosine <=> Hypoxanthine. Deoxyinosine + Orthophosphate <=> Hypoxanthine + 2-Deoxy-D-ribose 1-phosphate (R02748, EC 2.4.2.1). Catalysed by purine-nucleoside phosphorylase: HS1_001259.
  dAMP => Deoxyadenosine. dAMP + H2O <=> Deoxyadenosine + Orthophosphate (R02088, EC 3.1.3.5). Catalysed by 5'/3'-nucleotidase: HS1_001424.
  Deoxyadenosine <=> Adenine. Deoxyadenosine + Orthophosphate <=> Adenine + 2-Deoxy-D-ribose 1-phosphate (R02557, EC 2.4.2.1). Catalysed by purine-nucleoside phosphorylase: HS1_001259.

Modules complete in this genome:
  Adenine ribonucleotide biosynthesis, IMP => ADP,ATP (M00049)
